One subsystem of 658655.0 (lanl/friendlyNets), a genome-scale metabolic model of Lachnospiraceae bacterium 1_4_56FAA: 7 reactions and 15 genes.
The model file names no subsystems; reactions are grouped by the subsystem or pathway that their identifiers have in BiGG, VMH, KEGG or MetaCyc, so a group may be only a fragment of its pathway.

- Glucose-1-phosphate + TTP → PPi + dTDPglucose in the cytosol. dTTP:alpha-D-glucose-1-phosphate thymidylyltransferase (EC 2.7.7.24), encoded by EGN37372.1.
- dTDPglucose → H2O + dTDP-4-oxo-6-deoxy-D-glucose in the cytosol. dTDPglucose 4,6-hydro-lyase (EC 4.2.1.46), encoded by EGN37373.1.
- dTDP-4-oxo-6-deoxy-D-glucose ⇌ dTDP-4-oxo-L-rhamnose in the cytosol. dTDP-4-dehydro-6-deoxy-D-glucose 3,5-epimerase (EC 5.1.3.13), encoded by EGN37371.1.
- dTDP-rhamnose + NADP ⇌ NADPH + H+ + dTDP-4-oxo-L-rhamnose in the cytosol. dTDP-6-deoxy-L-mannose:NADP+ 4-oxidoreductase (EC 1.1.1.133), encoded by EGN37366.1 or EGN36289.1.
- Inositol 3-phosphate + H2O → Phosphate + L-Inositol in the cytosol. 1D-myo-Inositol 3-phosphate phosphohydrolase (EC 3.1.3.25), encoded by EGN35239.1.
- NAD + L-Inositol ⇌ 2-Inosose + NADH + H+ in the cytosol. myo-Inositol:NAD+ 2-oxidoreductase (EC 1.1.1.18), encoded by EGN37993.1 or EGN37994.1 or EGN36702.1 or EGN37996.1 or EGN34587.1.
- ATP + D-Glucose → ADP + H+ + D-glucose-6-phosphate in the cytosol. ATP:D-glucose 6-phosphotransferase (EC 2.7.1.1, 2.7.1.2), encoded by EGN37989.1 or EGN37441.1 or EGN37440.1 or EGN37988.1.

Subsystem: Streptomycin biosynthesis